Path2Models BMID000000142456: Xylene degradation
Organism: Pseudomonas stutzeri (strain DSM 4166 / CMT.9.A)
8 reactions and 4 genes.
The model assigns no subsystems; reactions are grouped by the KEGG pathway of their KEGG reaction, so a group may be only a fragment of its pathway. Arrows are two-way because the pipeline did not curate directions.

1. R05291, EC 1.14.12.-
   H(+) + p-toluate + dioxygen + NADPH <-> cis-1,2-dihydroxy-4-methylcyclohexa-3,5-diene-1-carboxylate + NADP(+)  (intracellular)
   Genes: PSTAA_1695 or PSTAA_1696 or PSTAA_1697

2. R05290, EC 1.14.12.-, 1.14.12.10
   H(+) + NADH(2-) + p-toluate + dioxygen <-> cis-1,2-dihydroxy-4-methylcyclohexa-3,5-diene-1-carboxylate + NAD(+)  (intracellular)
   Genes: PSTAA_1695 or PSTAA_1696 or PSTAA_1697

3. cis-1,2-Dihydroxy-4-methylcyclohexa-3,5-diene-1-carboxylate:NAD+ oxidoreductase (decarboxylating), EC 1.3.1.67
   H(+) + NADH(2-) + CO(2) + 4-methylcatechol <-> H(+) + cis-1,2-dihydroxy-4-methylcyclohexa-3,5-diene-1-carboxylate + NAD(+)  (intracellular)
   Genes: PSTAA_1698

4. cis-1,2-Dihydroxy-4-methylcyclohexa-3,5-diene-1-carboxylate:NADP+ oxidoreductase (decarboxylating), EC 1.3.1.67
   CO(2) + NADPH + 4-methylcatechol <-> cis-1,2-dihydroxy-4-methylcyclohexa-3,5-diene-1-carboxylate + NADP(+)  (intracellular)
   Genes: PSTAA_1698

5. R05428, EC 1.14.12.-
   H(+) + NADH(2-) + dioxygen + o-toluate <-> 1,6-dihydroxy-2-methylcyclohexa-2,4-diene-1-carboxylate + NAD(+)  (intracellular)
   Genes: PSTAA_1695 or PSTAA_1696 or PSTAA_1697

6. 1,2-Dihydroxy-6-methylcyclohexa-3,5-dienecarboxylate:NAD+ oxidoreductase (decarboxylating), EC 1.3.1.68
   1,6-dihydroxy-2-methylcyclohexa-2,4-diene-1-carboxylate + NAD(+) <-> NADH(2-) + 3-methylcatechol + CO(2)  (intracellular)
   Genes: PSTAA_1698

7. 1,6-dihydroxy-5-methylcyclohexa-2,4-dienecarboxylate:NAD+ oxidoreductase (decarboxylating), EC 1.3.1.-
   H(+) + NAD(+) + 1,2-Dihydroxy-3-methylcyclohexa-3,5-dienecarboxylate <-> H(+) + NADH(2-) + 3-methylcatechol + CO(2)  (intracellular)
   Genes: PSTAA_1698

8. R05665, EC 1.14.12.-, 1.14.12.10
   H(+) + NADH(2-) + dioxygen + m-toluate <-> NAD(+) + 1,2-Dihydroxy-3-methylcyclohexa-3,5-dienecarboxylate  (intracellular)
   Genes: PSTAA_1695 or PSTAA_1696 or PSTAA_1697